Cardiolipin Biosynthesis CL(22:5(4Z,7Z,10Z,13Z,16Z)/18:0/22:5(7Z,10Z,13Z,16Z,19Z)/20:4(5Z,8Z,11Z,14Z)) (SMP0095353, PW096374)

Organism: Rattus norvegicus
Category: Metabolic

Description:
Cardiolipin (CL) is an important component of the inner mitochondrial membrane where it constitutes about 20% of the total lipid composition. It is essential for the optimal function of numerous enzymes that are involved in mitochondrial energy metabolism (Wikipedia). Cardiolipin biosynthesis occurs mainly in the mitochondria, but there also exists an alternative synthesis route for CDP-diacylglycerol that takes place in the endoplasmic reticulum. This second route may supplement this pathway. All membrane-localized enzymes are coloured dark green in the image. First, dihydroxyacetone phosphate (or glycerone phosphate) from glycolysis is used by the cytosolic enzyme glycerol-3-phosphate dehydrogenase [NAD(+)] to synthesize sn-glycerol 3-phosphate. Second, the mitochondrial outer membrane enzyme glycerol-3-phosphate acyltransferase esterifies an acyl-group to the sn-1 position of sn-glycerol 3-phosphate to form 1-acyl-sn-glycerol 3-phosphate (lysophosphatidic acid or LPA). Third, the enzyme 1-acyl-sn-glycerol-3-phosphate acyltransferase converts LPA into phosphatidic acid (PA or 1,2-diacyl-sn-glycerol 3-phosphate) by esterifying an acyl-group to the sn-2 position of the glycerol backbone. PA is then transferred to the inner mitochondrial membrane to continue cardiolipin synthesis. Fourth, magnesium-dependent phosphatidate cytidylyltransferase catalyzes the conversion of PA into CDP-diacylglycerol. Fifth, CDP-diacylglycerol--glycerol-3-phosphate 3-phosphatidyltransferase synthesizes phosphatidylglycerophosphate (PGP). Sixth, phosphatidylglycerophosphatase and protein-tyrosine phosphatase dephosphorylates PGP to form phosphatidylglycerol (PG). Last, cardiolipin synthase catalyzes the synthesis of cardiolipin by transferring a phosphatidyl group from a second CDP-diacylglycerol to PG. It requires a divalent metal cation cofactor.

Reactions:
1. NADH + Dihydroxyacetone phosphate + Hydrogen Ion => NAD + Glycerol 3-phosphate; enzyme: Glycerol-3-phosphate dehydrogenase [NAD(+)], cytoplasmic (Gpd1l)
2. Osbondoyl-CoA + Glycerol 3-phosphate => Coenzyme A + LPA(22:5(4Z,7Z,10Z,13Z,16Z)/0:0); enzyme: Glycerol-3-phosphate acyltransferase 2, mitochondrial (Gpat2)
3. Stearoyl-CoA + LPA(22:5(4Z,7Z,10Z,13Z,16Z)/0:0) => Coenzyme A + PA(22:5(4Z,7Z,10Z,13Z,16Z)/18:0); enzyme: 1-acylglycerol-3-phosphate O-acyltransferase 1
4. Transport: PA(22:5(4Z,7Z,10Z,13Z,16Z)/18:0) [Mitochondrial Outer Membrane] => PA(22:5(4Z,7Z,10Z,13Z,16Z)/18:0) [Mitochondrial Inner Membrane]
5. Cytidine triphosphate + PA(22:5(4Z,7Z,10Z,13Z,16Z)/18:0) => CDP-DG(22:5(4Z,7Z,10Z,13Z,16Z)/18:0) + Pyrophosphate; enzyme: Phosphatidate cytidylyltransferase (Cds2); EC 2.7.7.41
6. CDP-DG(22:5(4Z,7Z,10Z,13Z,16Z)/18:0) + Glycerol 3-phosphate => Cytidine monophosphate + PGP(22:5(4Z,7Z,10Z,13Z,16Z)/18:0); enzyme: CDP-diacylglycerol--glycerol-3-phosphate 3-phosphatidyltransferase (Pgs1); EC 2.7.8.5
7. PGP(22:5(4Z,7Z,10Z,13Z,16Z)/18:0) + Water => PG(22:5(4Z,7Z,10Z,13Z,16Z)/18:0) + Phosphate; enzyme: Phosphatidylglycerophosphatase and protein-tyrosine phosphatase 1 (Ptpmt1)
8. CDP-DG(22:5(7Z,10Z,13Z,16Z,19Z)/20:4(5Z,8Z,11Z,14Z)) + PG(22:5(4Z,7Z,10Z,13Z,16Z)/18:0) => Cytidine monophosphate + CL(22:5(4Z,7Z,10Z,13Z,16Z)/18:0/22:5(7Z,10Z,13Z,16Z,19Z)/20:4(5Z,8Z,11Z,14Z)); enzyme: Cardiolipin synthase (CMP-forming) (Crls1)

Linked pathways:
Glycolysis via Dihydroxyacetone phosphate

Proteins:
Phosphatidate cytidylyltransferase (Cds2, G3V8W2); Phosphatidylglycerophosphatase and protein-tyrosine phosphatase 1 (Ptpmt1, G3V7B6); CDP-diacylglycerol--glycerol-3-phosphate 3-phosphatidyltransferase (Pgs1, D4A5W8); Cardiolipin synthase (CMP-forming) (Crls1, Q5U2V5); Glycerol-3-phosphate dehydrogenase [NAD(+)] (Gpd1l, D3ZAP9); Glycerol-3-phosphate acyltransferase 2, mitochondrial (Gpat2, D3ZI76); 1-acylglycerol-3-phosphate O-acyltransferase 1

Metabolites:
CDP-DG(22:5(4Z,7Z,10Z,13Z,16Z)/18:0); CDP-DG(22:5(7Z,10Z,13Z,16Z,19Z)/20:4(5Z,8Z,11Z,14Z)); CL(22:5(4Z,7Z,10Z,13Z,16Z)/18:0/22:5(7Z,10Z,13Z,16Z,19Z)/20:4(5Z,8Z,11Z,14Z)); Coenzyme A; Cytidine monophosphate; Cytidine triphosphate; Dihydroxyacetone phosphate; Glycerol 3-phosphate; Hydrogen Ion; LPA(22:5(4Z,7Z,10Z,13Z,16Z)/0:0); NAD; NADH; Osbondoyl-CoA; PA(22:5(4Z,7Z,10Z,13Z,16Z)/18:0); PG(22:5(4Z,7Z,10Z,13Z,16Z)/18:0); PGP(22:5(4Z,7Z,10Z,13Z,16Z)/18:0); Phosphate; Pyrophosphate; Stearoyl-CoA; Water